Reactions with no subsystem in an organism or community that the file does not name
Subsystem of HOT1A3_4OrMore_gapfill_model_SEED_model (wosnat/HOT1A3-model), a genome-scale metabolic model of an organism or community that the file does not name. It holds 36 reactions and 39 genes.

reaction | equation | compartment | EC | gene rule | PMID
rxn00973_c0: citrate hydroxymutase | Citrate => Isocitrate | cytosol_0 | 4.2.1.3 | ACZ81_RS01640 or ACZ81_RS03425 or ACZ81_RS03455 | -
rxn00558_c0: D glucose 6 phosphate aldose ketose isomerase | D-glucose-6-phosphate <=> D-fructose-6-phosphate | cytosol_0 | 5.3.1.9 | ACZ81_RS15045 | -
rxn01241_c0: Dihydrolipoamide:NAD+ oxidoreductase | NAD + Dihydrolipoamide <=> NADH + H+ + Lipoamide | cytosol_0 | 1.8.1.4 | ACZ81_RS14645 | -
rxn01242_c0: pyruvate dihydrolipoyllysine residue acetyltransferase lipoyllysine 2 oxidoreductase decarboxylating acceptor acetylating | Pyruvate + H+ + Lipoamide => CO2 + S-Acetyldihydrolipoamide | cytosol_0 | 1.2.4.1 | ACZ81_RS14655 | -
rxn06817_c0: 5 L glutamyl peptide Se Methylselenocysteine 5 glutamyltransferase | H+ + Se-Methylselenocysteine + (5-L-Glutamyl)-peptide <=> 5-L-Glutamyl-Se-methylselenocysteine + Peptide | cytosol_0 | 2.3.2.2 | ACZ81_RS01825 | -
rxn00816_c0: Lactose galactohydrolase | H2O + LACT <=> D-Glucose + Galactose | cytosol_0 | 3.2.1.108, 3.2.1.23 | ACZ81_RS01185 | -
rxn05733_c0: O3 acetyl L serine thiosulfate 2 amino 2 carboxyethyltransferase reducing L cysteine forming | H2S2O3 + O-Acetyl-L-serine + trdrd => Acetate + H+ + Sulfite + L-Cysteine + trdox | cytosol_0 | 2.5.1.47, 2.5.1.49 | ACZ81_RS10910 | -
bio1: GramNegativeBiomass auto biomass | 0.00280616 TPP + 0.00280616 Calomide + 0.00280616 Cu2+ + 0.00280616 Sulfate + 0.00280616 K+ + 0.00280616 NADP + 0.0761465 L-Cysteine + 0.00280616 Ubiquinone-8 + 0.00280616 Cl- + 0.00280616 Fe2+ + 0.00280616 Mn2+ + 0.00280616 S-Adenosyl-L-methionine + 0.00280616 Putrescine + 0.00280616 BIOT + 0.00280616 Riboflavin + 0.0250106 Peptidoglycan polymer (n subunits) + Protein biosynthesis + 0.0177198 dATP + 0.285438 L-Lysine + 0.00280616 UDP-N-acetylglucosamine + 0.219088 L-Glutamine + 35.5403 H2O + 0.179456 L-Serine + RNA transcription + 0.184355 L-Proline + 0.246697 L-Arginine + 0.200831 L-Aspartate + 0.00280616 2-Demethylmenaquinone 8 + 0.0143233 dCTP + 0.0250106 core oligosaccharide lipid A + 0.00280616 fe3 + 0.241799 L-Isoleucine + 0.00280616 Zn2+ + 0.00280616 Menaquinone 8 + 0.0472019 L-Tryptophan + 0.50987 Glycine + 0.0143233 dGTP + 0.0250106 Bactoprenyl diphosphate + 0.0908319 UTP + 0.200831 L-Asparagine + 0.211073 L-Threonine + 0.00280616 FAD + 0.219088 L-Glutamate + 0.00280616 GSH + DNA replication + 0.00280616 CoA + 0.0841036 CTP + 0.00280616 Spermidine + 0.00280616 Co2+ + 0.00280616 Tetrahydrofolate + 0.0311453 Phosphatidylglycerol dioctadecanoyl + 0.0311453 Stearoylcardiolipin (B. subtilis) + 0.375389 L-Leucine + 0.427934 L-Alanine + 0.00280616 Pyridoxal phosphate + 0.00280616 Siroheme + 0.00280616 5-Methyltetrahydrofolate + 0.00280616 10-Formyltetrahydrofolate + 0.135407 GTP + 0.00280616 Heme + 0.120677 L-Tyrosine + 0.127801 L-Methionine + 0.154519 L-Phenylalanine + 0.0177198 TTP + 0.0311453 phosphatidylethanolamine dioctadecanoyl + 0.00280616 Ca2+ + 0.0792636 L-Histidine + 0.00280616 ACP + 0.352233 L-Valine + 0.00280616 Mg + 0.00280616 FMN + 40.1102 ATP + 0.00280616 NAD => 0.0250106 Peptidoglycan polymer (n-1 subunits) + 0.00280616 Cobinamide + Biomass + 40 ADP + 40 H+ + 0.00280616 apo-ACP + 0.484604 PPi + 0.00280616 Dimethylbenzimidazole + 39.9972 Phosphate | cytosol_0 | - | - | -
rxn06633_c0: Peptidylproline cis-trans-isomerase | Peptidylproline (omega=180) <=> Peptidylproline (omega=0) | cytosol_0 | 5.2.1.8 | ACZ81_RS18980 or ACZ81_RS03060 | -
rxn03264_c0: ATP L selenomethione S adenosyltransferase | H2O + ATP + Selenomethionine => Phosphate + PPi + H+ + Se-Adenosylselenomethionine | cytosol_0 | 2.5.1.6 | ACZ81_RS03930 | -
rxn00058_c0: Ferrocytochrome-c:oxygen oxidoreductase | O2 + 4 H+ + 4 Cytochrome c2+ => 2 H2O + 4 Cytochrome c3+ | cytosol_0 | 1.7.2.1, 1.9.3.1 | ACZ81_RS19565 or ACZ81_RS19555 | -
rxn03372_c0: ATP:adenylylsulfate 3'-phosphotransferase | ATP + Adenylylselenate <=> ADP + H+ + 3'-Phosphoadenylylselenate | cytosol_0 | 2.7.1.25 | ACZ81_RS06090 | -
rxn00137_c0: Adenosine 3 5 bisphosphate 3 phosphohydrolase | H2O + Adenosine 3-5-bisphosphate => Phosphate + AMP | cytosol_0 | 3.1.3.7 | ACZ81_RS19370 or ACZ81_RS06085 | -
rxn00547_c0: ATP:D-fructose 6-phosphotransferase | ATP + D-Fructose => ADP + H+ + D-fructose-6-phosphate | cytosol_0 | 2.7.1.1, 2.7.1.4 | ACZ81_RS18205 | -
rxn04132_c0: rxn04132 | H2O + 5-Hydroxyisourate => CO2 + H+ + (R)-Allantoin | cytosol_0 | - | unknown gene | -
rxn03378_c0: Se-Adenosylselenohomocysteine hydrolase | H2O + Se-Adenosylselenohomocysteine <=> Adenosine + Selenohomocysteine | cytosol_0 | 3.3.1.1 | ACZ81_RS15875 | -
rxn02138_c0: dTDPglucose 4-epimerase | dTDPglucose <=> dTDP-galactose | cytosol_0 | 5.1.3.2 | ACZ81_RS04670 | -
rxn00427_c0: methanol hydrogen peroxide oxidoreductase | H2O2 + Methanol <=> 2 H2O + Formaldehyde | cytosol_0 | 1.11.1.21, 1.11.1.6, 1.11.1.7 | ACZ81_RS02015 or ACZ81_RS16130 or ACZ81_RS16920 or ACZ81_RS11995 | -
rxn04989_c0: L phenylalanine tetrahydrobiopterin oxygen oxidoreductase4 hydroxylating | O2 + L-Phenylalanine + Tetrahydrobiopterin => L-Tyrosine + 4a-Hydroxytetrahydrobiopterin | cytosol_0 | 1.14.16.1 | ACZ81_RS05480 | -
rxn03236_c0: 4a-hydroxytetrahydrobiopterin hydro-lyase | 4a-Hydroxytetrahydrobiopterin <=> H2O + Dihydrobiopterin | cytosol_0 | 4.2.1.96 | ACZ81_RS08725 | -
rxn12193_c0: 3-isopropylmalate dehydratase | 2-Isopropylmalate <=> 3-Isopropylmalate | cytosol_0 | 4.2.1.33 | ACZ81_RS04555 or ACZ81_RS04550 | -
rxn11245_c0: 3-isopropylmalate dehydrogenase | NAD + 3-Isopropylmalate => NADH + CO2 + 4MOP | cytosol_0 | 1.1.1.85 | ACZ81_RS04560 | -
rxn00859_c0: L-Histidinol:NAD+ oxidoreductase | H2O + 2 NAD + L-Histidinol <=> 2 NADH + 3 H+ + L-Histidine | cytosol_0 | 1.1.1.23 | ACZ81_RS12710 | -
rxn08277_c0: Cyanate aminohydrolase | 3 H+ + H2CO3 + Cyanate => 2 CO2 + NH3 | cytosol_0 | 4.2.1.104 | ACZ81_RS07385 | -
rxn04133_c0: rxn04133 | H2O + 5-Hydroxyisourate => CO2 + H+ + Allantoin | cytosol_0 | - | unknown gene | -
rxn00070_c0: glutathione:NAD+ oxidoreductase | NAD + 2 GSH <=> NADH + H+ + Oxidized glutathione | cytosol_0 | 1.8.1.7 | ACZ81_RS17550 | -
rxn11663_c0: 4-(phosphonooxy)threonine:NAD oxidoreductase | NAD + 4-(Phosphonooxy)-threonine => NADH + CO2 + 3-Amino-2-oxopropyl phosphate | cytosol_0 | 1.1.1.262 | ACZ81_RS03495 | -
rxn23589_c0: RXN-13329 | NH3 + Glyoxalate => H2O + Iminoglycine | cytosol_0 | - | unknown gene | -
rxn08502_e0: enterobactin Fe(III) binding (spontaneous) | Enterobactin + fe3 => Fe-enterochlin | extracellular_0 | - | unknown gene | -
rxn02185_c0: 2-Acetolactate pyruvate-lyase (carboxylating) | TPP + ALCTT <=> Pyruvate + 2-Hydroxyethyl-ThPP | cytosol_0 | 2.2.1.6 | ACZ81_RS02225 or ACZ81_RS18265 or ACZ81_RS02230 | -
rxn15491_c0: (S)-2-Acetolactate pyruvate-lyase (carboxylating) | TPP + (2S)-2-hydroxy-2-methyl-3-oxobutanoate <=> Pyruvate + 2-Hydroxyethyl-ThPP | cytosol_0 | 2.2.1.6 | ACZ81_RS18265 or ACZ81_RS02230 | -
rxn03194_c0: (S)-2-Aceto-2-hydroxybutanoate pyruvate-lyase (carboxylating) | 2-Oxobutyrate + 2-Hydroxyethyl-ThPP <=> TPP + 2-Aceto-2-hydroxybutanoate | cytosol_0 | 2.2.1.6 | ACZ81_RS18265 or ACZ81_RS02230 or ACZ81_RS02225 | -
rxn06672_c0: biotin-carboxyl-carrier-protein:carbon-dioxide ligase (ADP-forming) | ATP + H2CO3 + Holo-[carboxylase] => ADP + Phosphate + H+ + Carboxybiotin-carboxyl-carrier protein | cytosol_0 | 6.3.4.14 | ACZ81_RS19120 | -
rxn06673_c0: Acetyl-CoA:carbon-dioxide ligase (ADP-forming) | Acetyl-CoA + Carboxybiotin-carboxyl-carrier protein => Malonyl-CoA + Holo-[carboxylase] | cytosol_0 | 6.4.1.2 | ACZ81_RS12285 | -
rxn08521_c0: reduced riboflavin NAD plus oxidoreductase | NADH + 2 H+ + Riboflavin <=> NAD + Reduced riboflavin | cytosol_0 | 1.5.1.30, 1.5.1.41 | ACZ81_RS17435 | -
rxn03976_c0: reduced-riboflavin:NADP+ oxidoreductase | NADP + Reduced riboflavin <=> NADPH + 2 H+ + Riboflavin | cytosol_0 | 1.5.1.30, 1.5.1.41 | ACZ81_RS17435 | -